Cardiolipin Biosynthesis CL(18:2(9Z,12Z)/18:1(11Z)/22:5(4Z,7Z,10Z,13Z,16Z)/22:5(4Z,7Z,10Z,13Z,16Z)) (SMP0029353, PW030230)

Organism: Homo sapiens
Category: Metabolic

Description:
Cardiolipin (CL) is an important component of the inner mitochondrial membrane where it constitutes about 20% of the total lipid composition. It is essential for the optimal function of numerous enzymes that are involved in mitochondrial energy metabolism. (Wikipedia) Cardiolipin biosynthesis occurs mainly in the mitochondria, but there also exists an alternative synthesis route for CDP-diacylglycerol that takes place in the endoplasmic reticulum. This second route may supplement this pathway. All membrane-localized enzymes are coloured dark green in the image. First, dihydroxyacetone phosphate (or glycerone phosphate) from glycolysis is used by the cytosolic enzyme glycerol-3-phosphate dehydrogenase [NAD(+)] to synthesize sn-glycerol 3-phosphate. Second, the mitochondrial outer membrane enzyme glycerol-3-phosphate acyltransferase esterifies an acyl-group to the sn-1 position of sn-glycerol 3-phosphate to form 1-acyl-sn-glycerol 3-phosphate (lysophosphatidic acid or LPA). Third, the enzyme 1-acyl-sn-glycerol-3-phosphate acyltransferase converts LPA into phosphatidic acid (PA or 1,2-diacyl-sn-glycerol 3-phosphate) by esterifying an acyl-group to the sn-2 position of the glycerol backbone. PA is then transferred to the inner mitochondrial membrane to continue cardiolipin synthesis. Fourth, magnesium-dependent phosphatidate cytidylyltransferase catalyzes the conversion of PA into CDP-diacylglycerol. Fifth, CDP-diacylglycerol--glycerol-3-phosphate 3-phosphatidyltransferase synthesizes phosphatidylglycerophosphate (PGP). Sixth, phosphatidylglycerophosphatase and protein-tyrosine phosphatase dephosphorylates PGP to form phosphatidylglycerol (PG). Last, cardiolipin synthase catalyzes the synthesis of cardiolipin by transferring a phosphatidyl group from a second CDP-diacylglycerol to PG. It requires a divalent metal cation cofactor.

Proteins:
Phosphatidate cytidylyltransferase 2 (CDS2, O95674); Cardiolipin synthase (CRLS1, Q9UJA2); CDP-diacylglycerol--glycerol-3-phosphate 3-phosphatidyltransferase, mitochondrial (PGS1, Q32NB8); Glycerol-3-phosphate acyltransferase 1, mitochondrial (GPAM, Q9HCL2); Glycerol-3-phosphate dehydrogenase [NAD(+)], cytoplasmic (GPD1, P21695); Phosphatidylglycerophosphatase and protein-tyrosine phosphatase 1 (PTPMT1, Q8WUK0); 1-acyl-sn-glycerol-3-phosphate acyltransferase epsilon (AGPAT5, Q9NUQ2)

Metabolites:
CDP-DG(18:2(9Z,12Z)/18:1(11Z)); CDP-DG(22:5(4Z,7Z,10Z,13Z,16Z)/22:5(4Z,7Z,10Z,13Z,16Z)); CL(18:2(9Z,12Z)/18:1(11Z)/22:5(4Z,7Z,10Z,13Z,16Z)/22:5(4Z,7Z,10Z,13Z,16Z)); Coenzyme A; Cytidine monophosphate; Cytidine triphosphate; Dihydroxyacetone phosphate; Glycerol 3-phosphate; Hydrogen Ion; LPA(18:2(9Z,12Z)/0:0); Linoleoyl-CoA; NAD; NADH; PA(18:2(9Z,12Z)/18:1(11Z)); PG(18:2(9Z,12Z)/18:1(11Z)); PGP(18:2(9Z,12Z)/18:1(11Z)); Phosphate; Pyrophosphate; Water; cis-Vaccenoyl-CoA

Reactions:
1. NADH + Dihydroxyacetone phosphate + Hydrogen Ion => NAD + Glycerol 3-phosphate; catalyst: Glycerol-3-phosphate dehydrogenase [NAD(+)], cytoplasmic (GPD1)
2. Linoleoyl-CoA + Glycerol 3-phosphate => Coenzyme A + LPA(18:2(9Z,12Z)/0:0); catalyst: Glycerol-3-phosphate acyltransferase 1, mitochondrial (GPAM)
3. LPA(18:2(9Z,12Z)/0:0) + cis-Vaccenoyl-CoA => Coenzyme A + PA(18:2(9Z,12Z)/18:1(11Z)); catalyst: 1-acyl-sn-glycerol-3-phosphate acyltransferase epsilon (AGPAT5)
4. Cytidine triphosphate + PA(18:2(9Z,12Z)/18:1(11Z)) => CDP-DG(18:2(9Z,12Z)/18:1(11Z)) + Pyrophosphate; catalyst: Phosphatidate cytidylyltransferase 2 (CDS2); EC 2.7.7.41
5. CDP-DG(18:2(9Z,12Z)/18:1(11Z)) + Glycerol 3-phosphate => Cytidine monophosphate + PGP(18:2(9Z,12Z)/18:1(11Z)); catalyst: CDP-diacylglycerol--glycerol-3-phosphate 3-phosphatidyltransferase, mitochondrial (PGS1); EC 2.7.8.5
6. Water + PGP(18:2(9Z,12Z)/18:1(11Z)) => PG(18:2(9Z,12Z)/18:1(11Z)) + Phosphate; catalyst: Phosphatidylglycerophosphatase and protein-tyrosine phosphatase 1 (PTPMT1)
7. PG(18:2(9Z,12Z)/18:1(11Z)) + CDP-DG(22:5(4Z,7Z,10Z,13Z,16Z)/22:5(4Z,7Z,10Z,13Z,16Z)) => Cytidine monophosphate + CL(18:2(9Z,12Z)/18:1(11Z)/22:5(4Z,7Z,10Z,13Z,16Z)/22:5(4Z,7Z,10Z,13Z,16Z)); catalyst: Cardiolipin synthase (CRLS1)

Linked pathways:
Glycolysis via Dihydroxyacetone phosphate

References:
PMID 16678169, PMID 21173190, PMID 22409430, PMID 18238778, PMID 16460752, PMID 24549054, PMID 7772607, PMID 14702039, PMID 17974005